VYCS01-draft (chinnyy/Gapseq_sponge_MAGs): hypusine biosynthesis
Organism: an organism or community that the file does not name
4 reactions and 1 gene.

1. spermidine:NAD+ oxidoreductase, EC 2.5.1.46, 1.1.1.249
   2 H+ + NADH + Dehydrospermidine => NAD + Spermidine  (cytosol)
   Genes: contig_1_944895_945725

2. Spermidine:eIF5A-lysine 4-aminobutyltransferase (propane-1,3-diamine-forming), EC 2.5.1.46, 1.1.1.249
   Spermidine + [enzyme]-lysine <=> H+ + 1,3-Propanediamine + [eIF5A-precursor]-deoxyhypusine  (cytosol)
   Genes: contig_1_944895_945725

3. dehydrospermidine:[enzyme]-lysine N-4-aminobutylidenetransferase, EC 2.5.1.46, 1.1.1.249
   [enzyme]-lysine + Dehydrospermidine <=> 1,3-Propanediamine + N-(4-Aminobutylidene)-[enzyme]-lysine  (cytosol)
   Genes: contig_1_944895_945725

4. [eIF5A-precursor]-deoxyhypusine:NAD+ oxidoreductase, EC 2.5.1.46, 1.1.1.249
   H+ + NADH + N-(4-Aminobutylidene)-[enzyme]-lysine => NAD + [eIF5A-precursor]-deoxyhypusine  (cytosol)
   Genes: contig_1_944895_945725